One subsystem of bin_151 (msysbio/microbetag), a genome-scale metabolic model of an organism or community that the file does not name: 20 reactions and 24 genes.
The model file names no subsystems; reactions are grouped by the subsystem or pathway that their identifiers have in BiGG, VMH, KEGG or MetaCyc, so a group may be only a fragment of its pathway.

1. Enolase, EC 4.2.1.11
   D-Glycerate 2-phosphate <-> H2O + Phosphoenolpyruvate  (cytosol)
   Genes: c_000000413745_3

2. Pyruvate kinase, EC 2.7.1.40
   ADP + H+ + Phosphoenolpyruvate -> ATP + Pyruvate  (cytosol)
   Genes: c_000000126542_6

3. L-lactate dehydrogenase, EC 1.1.1.27
   L-Lactate + NAD+ <-> H+ + NADH + Pyruvate  (cytosol)
   Genes: c_000000333387_1

4. Pyruvate dehydrogenase, EC 1.2.1.51, 1.2.4.1, 1.8.1.4, 2.3.1.12
   CoA + NAD+ + Pyruvate -> Acetyl-CoA + CO2 + NADH  (cytosol)
   Genes: c_000000243458_3

5. Pyruvate-ferredoxin oxidoreductase, EC 1.2.7.1, 1.2.7.11
   CoA + 2 Oxidized ferredoxin + Pyruvate -> Acetyl-CoA + CO2 + 2 Reduced ferredoxin + H+  (cytosol)
   Genes: c_000000036731_9 and c_000000678967_1

6. Phosphoenolpyruvate synthase, EC 2.7.9.2
   ATP + H2O + Pyruvate -> AMP + 2 H+ + Phosphoenolpyruvate + Phosphate  (cytosol)
   Genes: c_000000156753_1

7. Glycine-cleavage complex, EC 1.8.1.4
   Dihydrolipolprotein H2S2X + NAD+ -> H+ + Lipoylprotein S2X + NADH  (cytosol)
   Genes: c_000000243458_3 or (c_000000243458_3 and c_000000277608_4 and c_000000536449_1) or (c_000000243458_3 and c_000000277608_3 and c_000000277608_4 and c_000000536449_1)

8. Glucose-1-phosphate adenylyltransferase, EC 2.7.7.27
   ATP + D-Glucose 1-phosphate + H+ -> ADPglucose + Diphosphate  (cytosol)
   Genes: c_000000031018_11 or c_000000031018_12

9. GalMr_2
   Alpha D-glucose <-> D-Glucose  (cytosol)

10. Hexokinase (D-glucose:ATP), EC 2.7.1.1, 2.7.1.2
   ATP + D-Glucose -> ADP + D-Glucose 6-phosphate + H+  (cytosol)
   Genes: c_000000160245_3

11. Glucose-6-phosphate isomerase, EC 5.3.1.9
   D-Glucose 6-phosphate <-> D-Fructose 6-phosphate  (cytosol)
   Genes: c_000000047270_10

12. Phosphofructokinase, EC 2.7.1.11
   ATP + D-Fructose 6-phosphate -> ADP + D-Fructose 1,6-bisphosphate + H+  (cytosol)
   Genes: c_000000126542_5

13. Fructose-bisphosphate aldolase, EC 4.1.2.13
   D-Fructose 1,6-bisphosphate <-> Dihydroxyacetone phosphate + Glyceraldehyde 3-phosphate  (cytosol)
   Genes: c_000000143118_3

14. Triose-phosphate isomerase, EC 5.3.1.1
   Dihydroxyacetone phosphate <-> Glyceraldehyde 3-phosphate  (cytosol)
   Genes: c_000000413745_1 or c_000001186646_2

15. Fructose-bisphosphatase, EC 3.1.3.11
   D-Fructose 1,6-bisphosphate + H2O -> D-Fructose 6-phosphate + Phosphate  (cytosol)
   Genes: c_000000156753_3 or c_000000627464_1

16. Phosphoglucomutase, EC 5.4.2.2, 5.4.2.5
   D-Glucose 1-phosphate <-> Alpha-D-glucose 6 phosphate  (cytosol)
   Genes: c_000000663730_3

17. Phosphoglycerate mutase, EC 5.4.2.1, 5.4.2.11, 5.4.2.12
   D-Glycerate 2-phosphate <-> 3-Phospho-D-glycerate  (cytosol)
   Genes: c_000000413745_2 or c_000000628868_3

18. Phosphoglycerate kinase, EC 2.7.2.3
   3-Phospho-D-glycerate + ATP <-> 3-Phospho-D-glyceroyl phosphate + ADP  (cytosol)
   Genes: c_000001186646_2

19. 1,4-alpha-glucan branching enzyme (glycogen -> bglycogen), EC 2.4.1.18
   Glycogen C6H10O5 -> Branching glycogen  (cytosol)
   Genes: c_000000031018_13

20. Glycogen debranching enzyme (bglycogen -> glycogen), EC 2.4.1.18
   Branching glycogen -> Glycogen C6H10O5  (cytosol)

Subsystem: Glycolysis / Gluconeogenesis